One subsystem of Path2Models BMID000000141429, a genome-scale metabolic model of Lactobacillus reuteri (strain DSM 20016): 8 reactions and 5 genes.
The model assigns no subsystems; reactions are grouped by the KEGG pathway of their KEGG reaction, so a group may be only a fragment of its pathway. Arrows are two-way because the pipeline did not curate directions.

reaction | equation | compartment | EC | gene rule | PMID
acetaldehyde:NAD+ oxidoreductase (CoA-acetylating) | H(+) + NADH(2-) + acetyl-CoA(4-) ⇌ CoA + acetaldehyde + NAD(+) | intracellular | 1.2.1.10 | Lreu_0321 or MetaCyc_GC7Y_36_MONOMER | -
propanal:NAD+ oxidoreductase (CoA-acylating) | H(+) + NADH(2-) + propionyl-CoA(4-) ⇌ CoA + NAD(+) + propanal | intracellular | 1.2.1.10, 1.2.1.27 | Lreu_1735 | -
4-Methylbenzyl alcohol:NAD+ oxidoreductase | H(+) + NADH(2-) + p-tolualdehyde ⇌ 4-methylbenzyl alcohol + NAD(+) | intracellular | 1.1.1.90 | Lreu_1578 | -
R05347 | H(+) + NADH(2-) + m-tolualdehyde ⇌ 3-methylbenzyl alcohol + NAD(+) | intracellular | 1.1.1.90 | Lreu_1578 | -
R05348 | H(+) + NADH(2-) + o-tolualdehyde ⇌ 2-Methylbenzyl alcohol + NAD(+) | intracellular | 1.1.1.90 | Lreu_1578 | -
R05298 | pyruvate + propanal ⇌ 4-hydroxy-2-oxohexanoate | intracellular | 4.1.3.-, 4.1.3.39 | - | -
R05297 | 2-Hydroxy-cis-hex-2,4-dienoate + H2O ⇌ 4-hydroxy-2-oxohexanoate | intracellular | 4.2.1.132, 4.2.1.80 | - | -
2-Hydroxy-5-methyl-cis,cis-muconate 2-Oxo-5-methyl-cis-muconate isomerase | 2-Hydroxy-5-methyl-cis,cis-muconate ⇌ 5-methyl-2-oxo-3-hexene-1,6-dioate | intracellular | 5.3.2.- | Lreu_1066 | -

Subsystem: Xylene degradation